Folate metabolism in Campylobacter jejuni subsp jejuni 60004
Subsystem of AGORA2 Campylobacter jejuni subsp jejuni 60004, a genome-scale metabolic model of Campylobacter jejuni subsp jejuni 60004, version 2.01. It holds 29 reactions and 23 genes.

- chorismate + L-glutamine => 4-amino-4-deoxychorismate + L-glutamate in the cytosol. 4-amino-4-deoxychorismate synthase (EC 2.6.1.85), encoded by 889217.3.421_22.peg or 889217.3.422_21.peg.
- 4-amino-4-deoxychorismate => 4-Aminobenzoate + H+ + Pyruvate in the cytosol. 4-aminobenzoate synthase (EC 4.1.3.38), encoded by 889217.3.421_22.peg.
- 2-Amino-4-hydroxy-6-hydroxymethyl-7,8-dihydropteridine + 4-Aminobenzoate => Dihydropteroate + H2O in the cytosol. dihydropteroate synthase (EC 2.5.1.15), encoded by (WP_002858587.1 or CJE11_RS06240) or WP_002852577.1.
- ATP + Dihydropteroate + L-glutamate => ADP + 7,8-Dihydrofolate + H+ + phosphate in the cytosol. dihydrofolate synthase (EC 6.3.2.12), encoded by 889217.3.91_11_19.peg.
- 7,8-Dihydrofolate + NADP+ <=> Folate + NADPH in the cytosol. dihydrofolate reductase (EC 1.5.1.3), encoded by CJE11_RS06240.
- 7,8-Dihydrofolate + H+ + NADPH <=> NADP+ + 5,6,7,8-Tetrahydrofolate in the cytosol. Dihydrofolate Reductase (EC 1.5.1.3), encoded by 889217.3.510_16.peg.
- 5-formyltetrahydrofolate(2-) + L-glutamate <=> H+ + N-Formyl-L-glutamate + 5,6,7,8-Tetrahydrofolate in the cytosol. 5-Formyltetrahydrofolate:L-glutamate N-formiminotransferase, encoded by CJE11_RS05570 or WP_002851657.1.
- ATP + L-glutamate + 5,6,7,8-Tetrahydrofolate => ADP + H+ + phosphate + Tetrahydrofolyl-[Glu](2) in the cytosol. TetrahydrofolateL-glutamate gamma-ligase (ADP-forming) (EC 6.3.2.17), encoded by 889217.3.91_11_19.peg.
- 5-Formiminotetrahydrofolate + L-glutamate <=> N-Formimidoyl-L-glutamate + H+ + 5,6,7,8-Tetrahydrofolate in the cytosol. Glutamate formiminotransferase (EC 2.1.2.5) @ Glutamate formyltransferase, encoded by CJE11_RS05570 or WP_002851657.1.
- Glycine + NAD+ + 5,6,7,8-Tetrahydrofolate => CO2 + 5,10-Methylenetetrahydrofolate + NADH + Ammonium in the cytosol. Glycine Cleavage System (EC 2.1.2.10), encoded by CJE11_RS03305 or WP_002851620.1.
- 5-Methyltetrahydrofolate + NADP+ <=> 2 H+ + 5,10-Methylenetetrahydrofolate + NADPH in the cytosol. methylenetetrahydrofolate reductase NADPH2 (EC 1.5.1.20), encoded by CJE11_RS07345.
- 5,10-Methylenetetrahydrofolate + NADP+ <=> 5,10-Methenyltetrahydrofolate + NADPH in the cytosol. Methylenetetrahydrofolate Dehydrogenase (NADP) (EC 1.5.1.5), encoded by CJE11_RS06625 and CJE11_RS06625.
- 5-formyltetrahydrofolate(2-) + H+ <=> H2O + 5,10-Methenyltetrahydrofolate in the cytosol. aminomethyltransferase, encoded by CJE11_RS03305 or WP_002851620.1.
- H2O + 5,10-Methenyltetrahydrofolate <=> 10-Formyltetrahydrofolate + H+ in the cytosol. Methenyltetrahydrofolate Cyclohydrolase (EC 3.5.4.9), encoded by CJE11_RS06625 and CJE11_RS06625.
- 10-Formyltetrahydrofolate + ATP + 4 L-glutamate => 10-formyltetrahydrofolate-[Glu](5) + ADP + 3 H2O + H+ + phosphate in the cytosol. Folylpolyglutamate Synthetase (10Fthf) (EC 6.3.2.17), encoded by CJE11_RS08295 and CJE11_RS08295.
- 10-Formyltetrahydrofolate + H2O => Formate + H+ + 5,6,7,8-Tetrahydrofolate in the cytosol. formyltetrahydrofolate deformylase (EC 3.5.1.10), encoded by WP_002852510.1 or CJE11_RS04425.
- ATP + 7,8-Dihydrofolate + Formate <=> 10-Formyldihydrofolate + ADP + phosphate in the cytosol. Formate:dihydrofolate ligase (ADP-forming), encoded by WP_002859730.1.
- N2-Formyl-N1-(5-phospho-D-ribosyl)glycinamide + 2 H+ + 5,6,7,8-Tetrahydrofolate <=> N1-(5-Phospho-D-ribosyl)glycinamide + H2O + 5,10-Methenyltetrahydrofolate in the cytosol. rxn03005, encoded by WP_002851620.1 or CJE11_RS03305.
- 2-Amino-4-hydroxy-6-hydroxymethyl-7,8-dihydropteridine diphosphate + 4-Aminobenzoate => Dihydropteroate + Diphosphate in the cytosol. dihydropteroate synthase (EC 2.5.1.15), encoded by 889217.3.510_16.peg.
- meso-2,6-Diaminoheptanedioate + H2O + NADP+ <=> H+ + L-2-Amino-6-oxopimelate + NADPH + Ammonium in the cytosol. Meso-diaminopimelate D-dehydrogenase (EC 1.4.1.16), encoded by 889217.3.592.peg.
- 7,8-dihydroneopterin 3-triphosphate(4-) + H2O => Dihydroneopterin monophosphate + H+ + Diphosphate in the cytosol. Dihydroneopterin triphosphate pyrophosphatase (EC 3.6.1.-), no gene assigned.
- Dihydroneopterin monophosphate + H2O => Dihydroneopterin + phosphate in the cytosol. Dihydroneopterin monophosphate dephosphorylase (EC 3.6.1.-), no gene assigned.
- Dihydroneopterin => 2-Amino-4-hydroxy-6-hydroxymethyl-7,8-dihydropteridine + glycolaldehyde in the cytosol. dihydroneopterin aldolase (EC 4.1.2.25), encoded by 889217.3.1019_7.peg.
- 2-Amino-4-hydroxy-6-hydroxymethyl-7,8-dihydropteridine + ATP => 2-Amino-4-hydroxy-6-hydroxymethyl-7,8-dihydropteridine diphosphate + AMP + H+ in the cytosol. 2-amino-4-hydroxy-6-hydroxymethyldihydropteridine diphosphokinase (EC 2.7.6.3), encoded by 889217.3.1687.peg.
- 5-formyltetrahydrofolate(2-) + ATP => ADP + 5,10-Methenyltetrahydrofolate + phosphate in the cytosol. 5-Formethyltetrahydrofolate Cyclo-Ligase (EC 6.3.3.2), encoded by CJE11_RS07315 or WP_002860439.1.
- GTP + H2O => Formamidopyrimidine nucleoside triphosphate in the cytosol. GTP 7, 8-8, 9-Dihydrolase (EC 3.5.4.16), encoded by CJE11_RS03270.
- Formamidopyrimidine nucleoside triphosphate + H2O => 2,5-Diaminopyrimidine nucleoside triphosphate + Formate + H+ in the cytosol. Formamidopyrimidine Nucleoside Triphosphate 7, 8-8, 9-Dihydrolase (EC 3.5.4.16), encoded by CJE11_RS03270.
- 2,5-Diaminopyrimidine nucleoside triphosphate => 2,5-Diamino-6-(5-triphosphoryl-3,4-trihydroxy-2-oxopentyl)- amino-4-oxopyrimidine in the cytosol. GTP 7, 8-8, 9-Dihydrolase (EC 3.5.4.16), encoded by CJE11_RS03270.
- 7,8-dihydroneopterin 3-triphosphate(4-) + H2O => 2,5-Diamino-6-(5-triphosphoryl-3,4-trihydroxy-2-oxopentyl)- amino-4-oxopyrimidine in the cytosol. 2-Amino-4-Hydroxy-6- (Erythro-1, 2, 3-Trihydroxypropyl) Dihydropteridine Triphosphate 7, 8-8, 9-Dihydrolase (EC 3.5.4.16), encoded by CJE11_RS03270.